Glyoxylate and dicarboxylate metabolism in Selenomonas sputigena
Subsystem of 69823.0 (lanl/friendlyNets), a genome-scale metabolic model of Selenomonas sputigena. It holds 6 reactions and 5 genes.
The model file names no subsystems; reactions are grouped by the subsystem or pathway that their identifiers have in BiGG, VMH, KEGG or MetaCyc, so a group may be only a fragment of its pathway.

reaction | equation | compartment | EC | gene rule | PMID
(R)-Glycerate:NAD+ oxidoreductase | NAD + Glycerate <=> Tartronate semialdehyde + NADH + H+ | cytosol | 1.1.1.60 | WP_265070122.1 | -
(R)-Glycerate:NADP+ oxidoreductase | NADP + Glycerate <=> NADPH + H+ + Tartronate semialdehyde | cytosol | 1.1.1.60 | WP_265070122.1 | -
(R,R)-tartrate hydro-lyase (oxaloacetate-forming) | Tartrate => H2O + Oxaloacetate | cytosol | 4.2.1.32 | WP_009645610.1 or WP_009645595.1 | -
2-Phosphoglycolate phosphohydrolase | 2-Phosphoglycolate + H2O => Phosphate + Glycolate | cytosol | 3.1.3.18 | WP_265071268.1 | -
Glycolate:oxygen 2-oxidoreductase | Glycolate + O2 => Glyoxalate + H2O2 | cytosol | 1.1.3.15 | WP_265070649.1 | -
glyoxylate carboxy-lyase (dimerizing; tartronate-semialdehyde-forming) | 2 Glyoxalate + H+ => CO2 + Tartronate semialdehyde | cytosol | 4.1.1.47 | - | -

Genes: WP_265070122.1, WP_009645610.1, WP_009645595.1, WP_265070649.1, WP_265071268.1